One subsystem of SRR9274842.asm1 (Gibbons-Lab/2021_microbiome_course_data), a genome-scale metabolic model of an organism or community that the file does not name: 8 reactions and 16 genes.
The model file names no subsystems; reactions are grouped by the subsystem or pathway that their identifiers have in BiGG, VMH, KEGG or MetaCyc, so a group may be only a fragment of its pathway.

1. Glutaminase, EC 1.4.1.13, 1.4.7.1, 3.5.1.2, 3.5.1.38, 4.3.3.6, 6.3.4.2, 6.3.5.2, 6.3.5.4, 6.3.5.5
   L-Glutamine + H2O → L-Glutamate + Ammonium  (periplasm)
   Genes: k141_150_62 or k141_36_27

2. Glutamine synthetase, EC 6.3.1.2
   ATP + L-Glutamate + Ammonium → ADP + L-Glutamine + H+ + Phosphate  (cytosol)
   Genes: k141_48_32

3. Glutaminase, EC 1.4.1.13, 1.4.7.1, 3.5.1.2, 3.5.1.38, 4.3.3.6, 6.3.4.2, 6.3.5.2, 6.3.5.4, 6.3.5.5
   L-Glutamine + H2O → L-Glutamate + Ammonium  (cytosol)
   Genes: k141_150_62 or k141_320_8 or k141_446_161 or k141_446_162 or k141_446_52 or k141_452_52 or k141_503_47 or k141_541_35

4. Glutamate Decarboxylase, EC 4.1.1.15
   L-Glutamate + H+ → 4-Aminobutanoate + CO2  (cytosol)
   Genes: k141_345_64 or k141_446_51

5. Glutamate dehydrogenase  NAD, EC 1.4.1.2, 1.4.1.3, 1.4.1.4
   L-Glutamate + H2O + Nicotinamide adenine dinucleotide ⇌ 2-Oxoglutarate + H+ + Nicotinamide adenine dinucleotide - reduced + Ammonium  (cytosol)
   Genes: k141_45_21

6. Glutamate dehydrogenase (NADP), EC 1.4.1.13, 1.4.1.3, 1.4.1.4
   L-Glutamate + H2O + Nicotinamide adenine dinucleotide phosphate ⇌ 2-Oxoglutarate + H+ + Nicotinamide adenine dinucleotide phosphate - reduced + Ammonium  (cytosol)
   Genes: k141_45_21 or (k141_446_171 and k141_541_35)

7. Glutamate synthase  NADH2, EC 1.4.1.14
   2-Oxoglutarate + L-Glutamine + H+ + Nicotinamide adenine dinucleotide - reduced → 2 L-Glutamate + Nicotinamide adenine dinucleotide  (cytosol)
   Genes: k141_446_171 or k141_446_21 or k141_541_35 or (k141_446_171 and k141_446_172)

8. Glutamate synthase (NADPH), EC 1.4.1.13
   2-Oxoglutarate + L-Glutamine + H+ + Nicotinamide adenine dinucleotide phosphate - reduced → 2 L-Glutamate + Nicotinamide adenine dinucleotide phosphate  (cytosol)
   Genes: k141_446_171 or k141_446_21 or k141_541_35 or (k141_446_171 and k141_446_172) or (k141_446_171 and k141_541_35)

Subsystem: Glutamate metabolism